Pathway: Carbapenem biosynthesis - Acinetobacter baumannii LAC-4
KEGG pathway abal00332
Organism: Acinetobacter baumannii LAC-4 (Prokaryotes > Bacteria > other Gammaproteobacteria > Acinetobacter)
Genes are placed on KEGG's reference pathway by orthology. The organism may not use every step.
Class: Metabolism > Biosynthesis of other secondary metabolites

Reactions
* L-Glutamate => L-Glutamyl 5-phosphate. ATP + L-Glutamate <=> ADP + L-Glutamyl 5-phosphate (R00239, EC 2.7.2.11). Catalysed by glutamate 5-kinase: ABLAC_09750.
* L-Glutamyl 5-phosphate => L-Glutamate 5-semialdehyde. L-Glutamate 5-semialdehyde + Orthophosphate + NADP+ <=> L-Glutamyl 5-phosphate + NADPH + H+ (R03313, EC 1.2.1.41). Catalysed by glutamate-5-semialdehyde dehydrogenase: ABLAC_32940.
